A KEGG organism pathway
Organism: Synechococcus sp. RCC307 (Prokaryotes > Bacteria > Cyanobacteriota > Synechococcus)
The steps and any description are KEGG's general ones. This genome's genes are matched to them by orthology.

Genes:
  SynRCC307_1189: Conserved hypothetical protein [K03666]
  trpE (SynRCC307_2088): Anthranilate synthase component I [K01657; EC 4.1.3.27]
  aroF (SynRCC307_2507): Phospho-2-dehydro-3-deoxyheptonate aldolase [K01626; EC 2.5.1.54]
  gadA (SynRCC307_1544): Glutamate decarboxylase [K01580; EC 4.1.1.15]
  fadD (SynRCC307_1796): Long-chain acyl-CoA synthetase [K01897; EC 6.2.1.3]
  ribD (SynRCC307_1751): Riboflavin biosynthesis protein ribD (Diaminohydroxyphosphoribosylaminopyrimidine deaminase / 5-amino-6-(5-phosphoribosylamino)uracil reductase) [K11752; EC 3.5.4.26, 1.1.1.193]
  SynRCC307_0721: ABC-type oligopeptide transport system periplasmic component [K02035]
  SynRCC307_0720: Putative ABC transporter, oligopeptides, permease component [K02033]
  dppC (SynRCC307_0569): ABC-type dipeptide/oligopeptide/nickel transport system, permease component [K02034]
  SynRCC307_2234: ABC transporter, ATP binding component, possibly for oligopeptides [K02031]
  yidC (SynRCC307_0637): Preprotein translocase subunit YidC [K03217]
  secE (SynRCC307_2360): Preprotein translocase SecE subunit [K03073]
  secG (SynRCC307_1858): Preprotein translocase subunit SecG [K03075]
  secY (SynRCC307_2134): Preprotein translocase SecY subunit [K03076]
  secA (SynRCC307_0086): Preprotein translocase SecA subunit [K03070; EC 7.4.2.8]
  ftsY (SynRCC307_0011): Signal recognition particle GTPase, FtsY [K03110]
  ffh (SynRCC307_1708): Signal recognition particle protein [K03106; EC 3.6.5.4]

Name of this pathway: Quorum sensing - Synechococcus sp. RCC307
KEGG pathway syr02024
Class: Cellular Processes > Cellular community - prokaryotes
